# Degradation of aromatic compounds - Georhizobium profundi
KEGG pathway abaw01220
Organism: Georhizobium profundi (Prokaryotes > Bacteria > Alphaproteobacteria > Georhizobium)
Derived from the reference map by orthology, which does not show that the pathway is active here.
Class: Pathway map

[Phthalate degradation, phthalate => protocatechuate (module M00623, complete in this genome)]
1) Phthalate => cis-4,5-Dihydroxycyclohexa-1(6),2-diene-1,2-dicarboxylate. Phthalate + Oxygen + NADH + H+ <=> cis-4,5-Dihydroxycyclohexa-1(6),2-diene-1,2-dicarboxylate + NAD+ (R03630, EC 1.14.12.7). Catalysed by phthalate 4,5-dioxygenase: D5400_03680, D5400_20255; phthalate 4,5-dioxygenase reductase component: D5400_03685, D5400_20250.
2) cis-4,5-Dihydroxycyclohexa-1(6),2-diene-1,2-dicarboxylate => 4,5-Dihydroxyphthalate. cis-4,5-Dihydroxycyclohexa-1(6),2-diene-1,2-dicarboxylate + NAD+ <=> 4,5-Dihydroxyphthalate + NADH + H+ (R05275, EC 1.3.1.64). Catalysed by phthalate 4,5-cis-dihydrodiol dehydrogenase: D5400_03690, D5400_20245.
3) 4,5-Dihydroxyphthalate => 3,4-Dihydroxybenzoate. 4,5-Dihydroxyphthalate <=> 3,4-Dihydroxybenzoate + CO2 (R01635, EC 4.1.1.55). Catalysed by 4,5-dihydroxyphthalate decarboxylase: D5400_03695, D5400_20240.

[Trans-cinnamate degradation, trans-cinnamate => acetyl-CoA (module M00545, partly present)]
1) trans-Cinnamate => cis-3-(3-Carboxyethenyl)-3,5-cyclohexadiene-1,2-diol. trans-Cinnamate + Oxygen + NADH + H+ <=> cis-3-(3-Carboxyethenyl)-3,5-cyclohexadiene-1,2-diol + NAD+ (R06783, EC 1.14.12.19). Catalysed by 3-phenylpropionate/trans-cinnamate dioxygenase ferredoxin reductase component: D5400_20395.
2) cis-3-(3-Carboxyethenyl)-3,5-cyclohexadiene-1,2-diol => trans-2,3-Dihydroxycinnamate. Reaction R06785. No gene is listed for this step.
3) From the substrate of step 1: trans-Cinnamate => trans-3-Hydroxycinnamate. Reaction R06781. No gene is listed for this step.
4) trans-3-Hydroxycinnamate => trans-2,3-Dihydroxycinnamate. trans-3-Hydroxycinnamate + Oxygen + NADH + H+ <=> trans-2,3-Dihydroxycinnamate + H2O + NAD+ (R06787, EC 1.14.13.127). Catalysed by 3-(3-hydroxy-phenyl)propionate hydroxylase: D5400_10560.
5) trans-2,3-Dihydroxycinnamate => 2-Hydroxy-6-ketononatrienedioate. Reaction R06788. No gene is listed for this step.
6) 2-Hydroxy-6-ketononatrienedioate => 2-Hydroxy-2,4-pentadienoate. Reaction R06789. No gene is listed for this step.
7) 2-Hydroxy-2,4-pentadienoate => 4-Hydroxy-2-oxopentanoate. 2-Hydroxy-2,4-pentadienoate + H2O <=> 4-Hydroxy-2-oxopentanoate (R02601, EC 4.2.1.80). Catalysed by 2-keto-4-pentenoate hydratase: D5400_20380.
8) 4-Hydroxy-2-oxopentanoate => Acetaldehyde. Acetaldehyde + Pyruvate <=> 4-Hydroxy-2-oxopentanoate (R00750, EC 4.1.3.39). Catalysed by 4-hydroxy 2-oxovalerate aldolase: dmpG (D5400_20370).
9) Acetaldehyde => Acetyl-CoA. Acetaldehyde + CoA + NAD+ <=> Acetyl-CoA + NADH + H+ (R00228, EC 1.2.1.10). Catalysed by acetaldehyde dehydrogenase: D5400_20375.

[Further reactions]
  2-Hydroxymuconate semialdehyde => 2-Hydroxy-2,4-pentadienoate. 2-Hydroxy-2,4-pentadienoate + Formate <=> 2-Hydroxymuconate semialdehyde + H2O (R02604, EC 3.7.1.9). Catalysed by 2-hydroxymuconate-semialdehyde hydrolase: D5400_20365.
  2-Hydroxy-5-methyl-cis,cis-muconic semialdehyde => 2-Hydroxy-cis-hex-2,4-dienoate. 2-Hydroxy-5-methyl-cis,cis-muconic semialdehyde + H2O <=> Formate + 2-Hydroxy-cis-hex-2,4-dienoate (R05865, EC 3.7.1.9). Catalysed by 2-hydroxymuconate-semialdehyde hydrolase: D5400_20365.
  2,3-Dihydroxy-p-cumate => 2-Hydroxy-3-carboxy-6-oxo-7-methylocta-2,4-dienoate. 2,3-Dihydroxy-p-cumate + Oxygen <=> 2-Hydroxy-3-carboxy-6-oxo-7-methylocta-2,4-dienoate (R05248, EC 1.13.11.-). Catalysed by 2,3-dihydroxy-p-cumate/2,3-dihydroxybenzoate 3,4-dioxygenase: D5400_20425, D5400_20430.
  2-Oxo-2,3-dihydrofuran-5-acetate => 3-Oxoadipate. 2-Oxo-2,3-dihydrofuran-5-acetate + H2O <=> 3-Oxoadipate (R02991, EC 3.1.1.24). Catalysed by 3-oxoadipate enol-lactonase: pcaD (D5400_18825).
  3,4-Dihydroxybenzoate => 3-Carboxy-cis,cis-muconate. 3,4-Dihydroxybenzoate + Oxygen <=> 3-Carboxy-cis,cis-muconate (R01631, EC 1.13.11.3). Catalysed by protocatechuate 3,4-dioxygenase, alpha subunit: pcaG (D5400_18810); protocatechuate 3,4-dioxygenase, beta subunit: pcaH (D5400_18815).
  3-Carboxy-cis,cis-muconate => 2-Carboxy-2,5-dihydro-5-oxofuran-2-acetate. 2-Carboxy-2,5-dihydro-5-oxofuran-2-acetate <=> 3-Carboxy-cis,cis-muconate (R03307, EC 5.5.1.2). Catalysed by 3-carboxy-cis,cis-muconate cycloisomerase: D5400_18790.
  2-Carboxy-2,5-dihydro-5-oxofuran-2-acetate => 2-Oxo-2,3-dihydrofuran-5-acetate. 2-Carboxy-2,5-dihydro-5-oxofuran-2-acetate <=> 2-Oxo-2,3-dihydrofuran-5-acetate + CO2 (R03470, EC 4.1.1.44). Catalysed by 4-carboxymuconolactone decarboxylase: pcaC (D5400_18820).
  4-Hydroxybenzoate => 3,4-Dihydroxybenzoate. 4-Hydroxybenzoate + Oxygen + NADPH + H+ <=> 3,4-Dihydroxybenzoate + NADP+ + H2O (R01298, EC 1.14.13.2). Catalysed by p-hydroxybenzoate 3-monooxygenase: pobA (D5400_04700).
  4-Hydroxybenzoate => 4-Hydroxybenzoyl-CoA. ATP + 4-Hydroxybenzoate + CoA <=> AMP + Diphosphate + 4-Hydroxybenzoyl-CoA (R01300, EC 6.2.1.27). Catalysed by 4-hydroxybenzoate-CoA ligase: D5400_06445.
  2-Hydroxy-6-oxoocta-2,4,7-trienoate => Acrylic acid + 2-Hydroxy-2,4-pentadienoate. 2-Hydroxy-6-oxoocta-2,4,7-trienoate + H2O <=> 2-Hydroxy-2,4-pentadienoate + Acrylic acid (R05362, EC 3.7.1.9). Catalysed by 2-hydroxymuconate-semialdehyde hydrolase: D5400_20365.
  2,4-Dichlorophenol => 3,5-Dichlorocatechol. 2,4-Dichlorophenol + Oxygen + NADPH + H+ <=> 3,5-Dichlorocatechol + NADP+ + H2O (R03997, EC 1.14.13.20). Catalysed by 2,4-dichlorophenol 6-monooxygenase: D5400_18555.
  2-Chloromaleylacetate => 2-Maleylacetate. 2-Chloromaleylacetate + NADH <=> 2-Maleylacetate + NAD+ + Cl- (R05355, EC 1.3.1.32). Catalysed by maleylacetate reductase: D5400_18585.
  4-Chlorophenol => 4-Chlorocatechol. 4-Chlorophenol + Oxygen + NADPH + H+ <=> 4-Chlorocatechol + NADP+ + H2O (R05441, EC 1.14.13.20). Catalysed by 2,4-dichlorophenol 6-monooxygenase: D5400_18555.
  3-(3-Hydroxyphenyl)propanoic acid => 3-(2,3-Dihydroxyphenyl)propanoate. 3-(3-Hydroxyphenyl)propanoic acid + Oxygen + NADH + H+ <=> 3-(2,3-Dihydroxyphenyl)propanoate + H2O + NAD+ (R06786, EC 1.14.13.127). Catalysed by 3-(3-hydroxy-phenyl)propionate hydroxylase: D5400_10560.
  Phenylpropanoate => cis-3-(Carboxy-ethyl)-3,5-cyclo-hexadiene-1,2-diol. Phenylpropanoate + Oxygen + NADH + H+ <=> cis-3-(Carboxy-ethyl)-3,5-cyclo-hexadiene-1,2-diol + NAD+ (R06782, EC 1.14.12.19). Catalysed by 3-phenylpropionate/trans-cinnamate dioxygenase ferredoxin reductase component: D5400_20395.
  1-Hydroxymethylnaphthalene => 1-Naphthaldehyde. 1-Hydroxymethylnaphthalene + NAD+ <=> 1-Naphthaldehyde + NADH + H+ (R06917, EC 1.1.1.1). Catalysed by S-(hydroxymethyl)glutathione dehydrogenase / alcohol dehydrogenase: D5400_04090, D5400_12420.
  (2-Naphthyl)methanol => 2-Naphthaldehyde. (2-Naphthyl)methanol + NAD+ <=> 2-Naphthaldehyde + NADH + H+ (R06927, EC 1.1.1.1). Catalysed by S-(hydroxymethyl)glutathione dehydrogenase / alcohol dehydrogenase: D5400_04090, D5400_12420.
  2-Bromomaleylacetate => 2-Maleylacetate. 2-Bromomaleylacetate + NADH + H+ <=> 2-Maleylacetate + NAD+ + Bromide (R07781, EC 1.3.1.32). Catalysed by maleylacetate reductase: D5400_18585.

[Modules complete in this genome]
  Phthalate degradation, phthalate => protocatechuate (M00623)
